One subsystem of AGORA2 Escherichia coli DEC5C, a genome-scale metabolic model of Escherichia coli DEC5C, version 2.01: 9 reactions and 20 genes.

1. 3, 4-Dihydroxyphenylethyleneglycol:NAD+ Oxidoreductase, EC 1.1.1.1
   3,4-Dihydroxymandelaldehyde + H+ + NADH <=> 3,4-Dihydroxyphenylethyleneglycol + NAD+  (cytosol)
   Genes: BC01_RS26310 or BC01_RS03645 or WP_014640535.1 or BC01_RS08545 or BC01_RS02490 or WP_001419275.1 or BC01_RS22305

2. Gentisate:oxygen 1,2-oxidoreductase (decyclizing)
   2,5-dihydroxybenzoate + O2 <=> H+ + Maleylpyruvate  (cytosol)
   Genes: BC01_RS13900 or WP_000131688.1

3. 3-Maleylpyruvate cis-trans-isomerase
   Maleylpyruvate <=> 3-Fumarylpyruvate  (cytosol)
   Genes: WP_000969396.1 or WP_000861318.1

4. Arogenate dehydrogenase (NAD+), EC 1.3.1.43
   L-Arogenate + NAD+ <=> CO2 + NADH + L-tyrosine  (cytosol)
   Genes: 868157.3.3218_10_23.peg

5. 2-iminoacetate synthase
   S-Adenosyl-L-methionine + NADPH + L-tyrosine <=> 5-Deoxyadenosine + H+ + Iminoglycine + L-methionine + NADP+ + p-Cresol  (cytosol)
   Genes: 868157.3.4881.peg

6. Tyrosine Transaminase, EC 2.6.1.1, 2.6.1.5, 2.6.1.57, 2.6.1.9
   2-Oxoglutarate + L-tyrosine <=> 3-(4-hydroxyphenyl)pyruvate + L-glutamate  (cytosol)
   Genes: 868157.3.1352_16_21.peg or 868157.3.1352_16_21.peg or 868157.3.1994_21.peg or 868157.3.2597_20.peg or 868157.3.4953_16.peg or 868157.3.5250_21.peg

7. 4-Hydroxyphenylpyruvate:oxygen oxidoreductase (decarboxylating)
   2 3-(4-hydroxyphenyl)pyruvate + O2 => 2 4-hydroxyphenylacetate + 2 CO2  (cytosol)
   Genes: WP_000815358.1

8. prephenate dehydrogenase, EC 1.3.1.12
   NAD+ + Prephenate => 3-(4-hydroxyphenyl)pyruvate + CO2 + NADH  (cytosol)
   Genes: 868157.3.3218_10_23.peg

9. PrephenateNADP+ oxidoreductase(decarboxylating), EC 1.3.1.13
   NADP+ + Prephenate => 3-(4-hydroxyphenyl)pyruvate + CO2 + NADPH  (cytosol)
   Genes: BC01_RS16230

Subsystem: Tyrosine metabolism